Path2Models BMID000000142671: Tryptophan metabolism
Organism: Bacillus subtilis BEST7613
14 reactions and 17 genes.
The model assigns no subsystems; reactions are grouped by the KEGG pathway of their KEGG reaction, so a group may be only a fragment of its pathway. Arrows are two-way because the pipeline did not curate directions.

1. (S)-3-Hydroxybutanoyl-CoA hydro-lyase, EC 4.2.1.-, 4.2.1.116, 4.2.1.17, 4.2.1.55
   H2O + crotonoyl-CoA(4-) <-> (S)-3-hydroxybutanoyl-CoA(4-)  (intracellular)
   Genes: BEST7613_5171

2. (S)-3-Hydroxybutanoyl-CoA:NAD+ oxidoreductase, EC 1.1.1.157, 1.1.1.211, 1.1.1.35
   H(+) + NADH(2-) + acetoacetyl-CoA(4-) <-> (S)-3-hydroxybutanoyl-CoA(4-) + NAD(+)  (intracellular)
   Genes: BEST7613_6425 or BEST7613_3970

3. 2-oxoadipate dehydrogenase complex, EC 1.2.1.52, 1.2.4.2, 1.8.1.4, 2.3.1.61
   CoA + 2-oxoadipate(2-) + NAD(+) <-> NADH(2-) + CO(2) + glutaryl-CoA(5-)  (intracellular)
   Genes: BEST7613_3670

4. Acetyl-CoA:acetyl-CoA C-acetyltransferase, EC 2.3.1.16, 2.3.1.9
   CoA + acetoacetyl-CoA(4-) <-> 2 acetyl-CoA(4-)  (intracellular)
   Genes: BEST7613_1019 or BEST7613_2704 or BEST7613_3971

5. R02670, EC 1.11.1.21, 1.11.1.6
   2 H(+) + 2 hydrogen peroxide + 2 superoxide + Cinnavalininate <-> 2 3-hydroxyanthranilate + 4 dioxygen  (intracellular)
   Genes: BEST7613_0872 or BEST7613_7015 or BEST7613_7058 or BEST7613_2800

6. substrate,reduced-flaboprotein:oxygen oxidoreductase (RH-hydroxylating or -epoxidizing), EC 1.14.14.1
   H2O + an oxidized flavoprotein + 6-hydroxymelatonin <-> melatonin + a reduced flavoprotein + dioxygen  (intracellular)
   Genes: BEST7613_0718 or BEST7613_4216

7. 5-Hydroxykynurenamine:oxygen oxidoreductase(deaminating)(flavin-containing), EC 1.4.3.4
   H2O + 5-hydroxykynurenamine + dioxygen <-> NH4(+) + H2O + hydrogen peroxide + quinoline-4,6-diol  (intracellular)
   Genes: BEST7613_3634 or BEST7613_5587

8. 3-Hydroxykynurenamine:oxygen oxidoreductase(deaminating)(flavin-containing), EC 1.4.3.4
   dioxygen + 3-Hydroxykynurenamine <-> NH4(+) + hydrogen peroxide + quinoline-4,8-diol  (intracellular)
   Genes: BEST7613_3634 or BEST7613_5587

9. 5-Hydroxytryptamine:oxygen oxidoreductase(deaminating)(flavin-containing), EC 1.4.3.21, 1.4.3.22, 1.4.3.4
   H(+) + H2O + serotonin + dioxygen <-> H(+) + (5-hydroxyindol-3-yl)acetaldehyde + NH4(+) + hydrogen peroxide  (intracellular)
   Genes: BEST7613_3634 or BEST7613_5587

10. Tryptamine:oxygen oxidoreductase(deaminating), EC 1.4.3.21, 1.4.3.22, 1.4.3.4
   H(+) + H2O + dioxygen + tryptaminium <-> H(+) + NH4(+) + hydrogen peroxide + indole-3-acetaldehyde  (intracellular)
   Genes: BEST7613_3634 or BEST7613_5587

11. Indole-3-acetamide amidohydrolase, EC 3.5.1.4
   H2O + indole-3-acetamide <-> NH4(+) + indole-3-acetate  (intracellular)
   Genes: BEST7613_4949

12. N-Formylanthranilate amidohydrolase, EC 3.5.1.9
   H2O + N-formylanthranilate <-> H(+) + anthranilate + formate  (intracellular)
   Genes: BEST7613_2874

13. N-Formyl-L-kynurenine amidohydrolase, EC 3.5.1.9
   H(+) + L-kynurenine zwitterion + formate <-> N-formyl-L-kynurenine zwitterion + H2O  (intracellular)
   Genes: BEST7613_2874

14. Aryl-formylamine amidohydrolase, EC 3.5.1.9
   H2O + 5-hydroxy-N-formylkynurenine <-> H(+) + 5-hydroxy-L-kynurenine + formate  (intracellular)
   Genes: BEST7613_2874

Genes: BEST7613_6425, BEST7613_3970, BEST7613_5171, BEST7613_1019, BEST7613_2704, BEST7613_3971, BEST7613_0872, BEST7613_7015, BEST7613_7058, BEST7613_2800, BEST7613_0718, BEST7613_4216, BEST7613_3634, BEST7613_5587, BEST7613_2874, BEST7613_3670, BEST7613_4949